214851.71 (emmamglass/ProbioticsAndWomensHealth): Aminobenzoate degradation
Organism: Subdoligranulum variabile
5 reactions and 7 genes.
The model file names no subsystems; reactions are grouped by the subsystem or pathway that their identifiers have in BiGG, VMH, KEGG or MetaCyc, so a group may be only a fragment of its pathway.
Identifiers like coo:CCU_24150 are KEGG genes, often of other species, which seem to stand in for this genome's matching genes.

reaction | equation | compartment | EC | gene rule | PMID
rxn01034_c: Benzoyl phosphate phosphohydrolase | Benzoyl phosphate + H2O → Benzoate + Phosphate + H+ | cytosol | 3.6.1.7 | coo:CCU_24150 | -
rxn03969_c: vanillin:NAD oxidoreductase | Vanillin + H2O + NAD ⇌ Vanillate + NADH + 2 H+ | cytosol | 1.2.1.67 | phr:C6569_00880 or pstg:E8M01_18255 | -
rxn27618_c: 4-Nitrophenylphosphatase | 4-Nitrophenyl phosphate + H2O ⇌ PNP + Phosphate | cytosol | 3.1.3.1, 3.1.3.2, 3.1.3.41 | rto:RTO_31300 | -
rxn03869_c: Acylamide aminohydrolase | Benzamide + H2O → NH3 + Benzoate | cytosol | 3.5.1.4 | vei:Veis_0353 or lagg:B0E33_10030 | -
rxn07479_c: (S)-2-Hydroxy-2-Phenylacetate:Acceptor 2-Oxidoreductase | (S)-Mandelate + FMN ⇌ Benzoylformate + FMNH2 | cytosol | 1.1.99.31 | bhm:D558_0941 | -